# Pinene, camphor and geraniol degradation - Yersinia pseudotuberculosis PA3606
KEGG pathway ypf00907
Organism: Yersinia pseudotuberculosis PA3606 (Prokaryotes > Bacteria > Enterobacteria > Yersinia)
Genes are placed on KEGG's reference pathway by orthology. The organism may not use every step.
Class: Metabolism > Metabolism of terpenoids and polyketides

Reactions
* 7-Methyl-3-oxo-6-octenoyl-CoA => 5-Methylhex-4-enoyl-CoA. 7-Methyl-3-oxo-6-octenoyl-CoA + CoA <=> 5-Methylhex-4-enoyl-CoA + Acetyl-CoA (R08091, EC 2.3.1.16). Catalysed by acetyl-CoA acyltransferase: fadA (BZ19_3726), fadI (BZ19_1997).
* (2E)-5-Methylhexa-2,4-dienoyl-CoA => 3-Hydroxy-5-methylhex-4-enoyl-CoA. (2E)-5-Methylhexa-2,4-dienoyl-CoA + H2O <=> 3-Hydroxy-5-methylhex-4-enoyl-CoA (R08093, EC 4.2.1.17). Catalysed by 3-hydroxyacyl-CoA dehydrogenase / enoyl-CoA hydratase / 3-hydroxybutyryl-CoA epimerase: fadJ (BZ19_1996); 3-hydroxyacyl-CoA dehydrogenase / enoyl-CoA hydratase / 3-hydroxybutyryl-CoA epimerase / enoyl-CoA isomerase: fadB (BZ19_3727).
* 3-Hydroxy-5-methylhex-4-enoyl-CoA => 5-Methyl-3-oxo-4-hexenoyl-CoA. 3-Hydroxy-5-methylhex-4-enoyl-CoA + NAD+ <=> 5-Methyl-3-oxo-4-hexenoyl-CoA + NADH + H+ (R08094, EC 1.1.1.35). Catalysed by 3-hydroxyacyl-CoA dehydrogenase / enoyl-CoA hydratase / 3-hydroxybutyryl-CoA epimerase: fadJ; 3-hydroxyacyl-CoA dehydrogenase / enoyl-CoA hydratase / 3-hydroxybutyryl-CoA epimerase / enoyl-CoA isomerase: fadB.
* 5-Methyl-3-oxo-4-hexenoyl-CoA => 3-Methylcrotonyl-CoA. 5-Methyl-3-oxo-4-hexenoyl-CoA + CoA <=> 3-Methylcrotonyl-CoA + Acetyl-CoA (R08095, EC 2.3.1.16). Catalysed by acetyl-CoA acyltransferase: fadA, fadI.
* cis-2-Methyl-5-isopropylhexa-2,5-dienoyl-CoA => 3-Hydroxy-2,6-dimethyl-5-methylene-heptanoyl-CoA. cis-2-Methyl-5-isopropylhexa-2,5-dienoyl-CoA + H2O <=> 3-Hydroxy-2,6-dimethyl-5-methylene-heptanoyl-CoA (R06411, EC 4.2.1.17). Catalysed by 3-hydroxyacyl-CoA dehydrogenase / enoyl-CoA hydratase / 3-hydroxybutyryl-CoA epimerase: fadJ; 3-hydroxyacyl-CoA dehydrogenase / enoyl-CoA hydratase / 3-hydroxybutyryl-CoA epimerase / enoyl-CoA isomerase: fadB.
* trans-2-Methyl-5-isopropylhexa-2,5-dienoyl-CoA => 3-Hydroxy-2,6-dimethyl-5-methylene-heptanoyl-CoA. trans-2-Methyl-5-isopropylhexa-2,5-dienoyl-CoA + H2O <=> 3-Hydroxy-2,6-dimethyl-5-methylene-heptanoyl-CoA (R06412, EC 4.2.1.17). Catalysed by 3-hydroxyacyl-CoA dehydrogenase / enoyl-CoA hydratase / 3-hydroxybutyryl-CoA epimerase: fadJ; 3-hydroxyacyl-CoA dehydrogenase / enoyl-CoA hydratase / 3-hydroxybutyryl-CoA epimerase / enoyl-CoA isomerase: fadB.
